YL58 (AGStecher/OMM12-Resource): adenosylcobinamide-GDP biosynthesis from cobyrinate a,c-diamide
Organism: Blautia producta
3 reactions and 2 genes.

- 4 H2O + 4 ATP + 4 L-Glutamine + Adenosyl cobyrinate diamide => 4 Phosphate + 4 H+ + 4 ADP + 4 L-Glutamate + Adenosylcobyric acid in the cytosol. adenosylcobyric acid synthase (glutamine-hydrolysing) (EC 6.3.5.10), encoded by QQQ92844_1.
- ATP + Adenosylcobyric acid + (R)-1-Aminopropan-2-yl phosphate => Phosphate + H+ + ADP + Adenosyl cobinamide phosphate in the cytosol. adenosylcobyric acid:(R)-1-aminopropan-2-yl phosphate ligase (EC 6.3.1.10), encoded by QQQ92842_1.
- ATP + Adenosylcobyric acid + 1-Aminopropan-2-ol => Phosphate + H+ + ADP + Adenosyl cobinamide in the cytosol. adenosylcobyric acid:(R)-1-aminopropan-2-ol ligase (ADP-forming) (EC 6.3.1.10), encoded by QQQ92842_1.

Genes: QQQ92844_1, QQQ92842_1